A KEGG organism pathway
Organism: Amycolatopsis sp. TNS106 (Prokaryotes > Bacteria > Actinomycetota > Amycolatopsis)
Genes are placed on KEGG's reference pathway by orthology. The organism may not use every step.
Only part of this genome's gene assignments is listed here.

## Reactions
- 5-Carboxyamino-1-(5-phospho-D-ribosyl)imidazole <=> 1-(5-Phospho-D-ribosyl)-5-amino-4-imidazolecarboxylate (R07405, EC 5.4.99.18). Catalysed by 5-(carboxyamino)imidazole ribonucleotide mutase: purE (CVV72_24010).
- 1-(5-Phospho-D-ribosyl)-5-amino-4-imidazolecarboxylate <=> 1-(5'-Phosphoribosyl)-5-amino-4-(N-succinocarboxamide)-imidazole. ATP + 1-(5-Phospho-D-ribosyl)-5-amino-4-imidazolecarboxylate + L-Aspartate <=> ADP + Orthophosphate + 1-(5'-Phosphoribosyl)-5-amino-4-(N-succinocarboxamide)-imidazole (R04591, EC 6.3.2.6). Catalysed by phosphoribosylaminoimidazole-succinocarboxamide synthase: CVV72_40725.
- 1-(5'-Phosphoribosyl)-5-amino-4-imidazolecarboxamide => 1-(5'-Phosphoribosyl)-5-formamido-4-imidazolecarboxamide. 10-Formyltetrahydrofolate + 1-(5'-Phosphoribosyl)-5-amino-4-imidazolecarboxamide <=> Tetrahydrofolate + 1-(5'-Phosphoribosyl)-5-formamido-4-imidazolecarboxamide (R04560, EC 2.1.2.3). Catalysed by phosphoribosylaminoimidazolecarboxamide formyltransferase / IMP cyclohydrolase: purH (CVV72_24880).
- 1-(5'-Phosphoribosyl)-5-formamido-4-imidazolecarboxamide <=> IMP. IMP + H2O <=> 1-(5'-Phosphoribosyl)-5-formamido-4-imidazolecarboxamide (R01127, EC 3.5.4.10). Catalysed by phosphoribosylaminoimidazolecarboxamide formyltransferase / IMP cyclohydrolase: purH.
- IMP => Inosine. IMP + H2O <=> Inosine + Orthophosphate (R01126, EC 3.1.3.5). Catalysed by 5'-nucleotidase: CVV72_33220.
- AMP => Adenosine. AMP + H2O <=> Adenosine + Orthophosphate (R00183, EC 3.1.3.5). Catalysed by 5'-nucleotidase: CVV72_33220.
- Adenosine => Inosine. Adenosine + H2O <=> Inosine + Ammonia (R01560, EC 3.5.4.4). Catalysed by adenosine deaminase: add (CVV72_00805).
- Hypoxanthine => Xanthine. Hypoxanthine + NAD+ + H2O <=> Xanthine + NADH + H+ (R01768, EC 1.17.1.4). Catalysed by xanthine dehydrogenase YagR molybdenum-binding subunit: CVV72_08830; xanthine dehydrogenase YagS FAD-binding subunit: CVV72_08835.
- Xanthine => Urate. Xanthine + NAD+ + H2O <=> Urate + NADH + H+ (R02103, EC 1.17.1.4). Catalysed by xanthine dehydrogenase YagR molybdenum-binding subunit: CVV72_08830; xanthine dehydrogenase YagS FAD-binding subunit: CVV72_08835.
- Urate => 5-Hydroxyisourate. Urate + Oxygen + H2O <=> 5-Hydroxyisourate + Hydrogen peroxide (R02106, EC 1.7.3.3). Catalysed by urate oxidase: pucL (CVV72_39580).
- 5-Hydroxyisourate => 5-Hydroxy-2-oxo-4-ureido-2,5-dihydro-1H-imidazole-5-carboxylate. 5-Hydroxyisourate + H2O <=> 5-Hydroxy-2-oxo-4-ureido-2,5-dihydro-1H-imidazole-5-carboxylate (R06601, EC 3.5.2.17). Catalysed by 5-hydroxyisourate hydrolase: uraH (CVV72_39585).
- (S)-Allantoin <=> Allantoate. (S)-Allantoin + H2O <=> Allantoate (R02425, EC 3.5.2.5). Catalysed by allantoinase: allB (CVV72_39600).
- Xanthosine 5'-phosphate => GMP. ATP + Xanthosine 5'-phosphate + Ammonia <=> AMP + Diphosphate + GMP (R01230, EC 6.3.5.2). Catalysed by GMP synthase (glutamine-hydrolysing): guaA (CVV72_25010).
- Xanthosine 5'-phosphate => GMP. ATP + Xanthosine 5'-phosphate + L-Glutamine + H2O <=> AMP + Diphosphate + GMP + L-Glutamate (R01231, EC 6.3.5.2). Catalysed by GMP synthase (glutamine-hydrolysing): guaA.
- GMP => Guanosine. GMP + H2O <=> Guanosine + Orthophosphate (R01227, EC 3.1.3.5). Catalysed by 5'-nucleotidase: CVV72_33220.
- 1-(5'-Phosphoribosyl)-5-amino-4-imidazolecarboxamide <=> 5-Amino-4-imidazolecarboxyamide. 1-(5'-Phosphoribosyl)-5-amino-4-imidazolecarboxamide + Diphosphate <=> 5-Amino-4-imidazolecarboxyamide + 5-Phospho-alpha-D-ribose 1-diphosphate (R04378, EC 2.4.2.7). Catalysed by adenine phosphoribosyltransferase: CVV72_06165.
- Hypoxanthine => IMP. IMP + Diphosphate <=> Hypoxanthine + 5-Phospho-alpha-D-ribose 1-diphosphate (R01132, EC 2.4.2.8). Catalysed by hypoxanthine phosphoribosyltransferase: hpt (CVV72_31925).
- dAMP <=> Deoxyadenosine. dAMP + H2O <=> Deoxyadenosine + Orthophosphate (R02088, EC 3.1.3.5). Catalysed by 5'-nucleotidase: CVV72_33220.
- Deoxyadenosine => Deoxyinosine. Deoxyadenosine + H2O <=> Deoxyinosine + Ammonia (R02556, EC 3.5.4.4). Catalysed by adenosine deaminase: add.
- AMP <=> Adenine. AMP + Diphosphate <=> Adenine + 5-Phospho-alpha-D-ribose 1-diphosphate (R00190, EC 2.4.2.7). Catalysed by adenine phosphoribosyltransferase: CVV72_06165.
- Xanthine => Xanthosine 5'-phosphate. Xanthosine 5'-phosphate + Diphosphate <=> Xanthine + 5-Phospho-alpha-D-ribose 1-diphosphate (R02142, EC 2.4.2.8). Catalysed by hypoxanthine phosphoribosyltransferase: hpt.
- Xanthosine 5'-phosphate => Xanthosine. Xanthosine 5'-phosphate + H2O <=> Xanthosine + Orthophosphate (R02719, EC 3.1.3.5). Catalysed by 5'-nucleotidase: CVV72_33220.
- Guanine => GMP. GMP + Diphosphate <=> Guanine + 5-Phospho-alpha-D-ribose 1-diphosphate (R01229, EC 2.4.2.8). Catalysed by hypoxanthine phosphoribosyltransferase: hpt.
- dGTP => dGMP. dGTP + H2O <=> dGMP + Diphosphate (R01855, EC 3.6.1.-). Catalysed by XTP/dITP diphosphohydrolase: rdgB (CVV72_36970).
- dGMP <=> Deoxyguanosine. dGMP + H2O <=> Deoxyguanosine + Orthophosphate (R01968, EC 3.1.3.5). Catalysed by 5'-nucleotidase: CVV72_33220.
- ITP => IMP. ITP + H2O <=> IMP + Diphosphate (R00720, EC 3.6.1.66). Catalysed by XTP/dITP diphosphohydrolase: rdgB.
- XTP => Xanthosine 5'-phosphate. XTP + H2O <=> Xanthosine 5'-phosphate + Diphosphate (R02720, EC 3.6.1.66). Catalysed by XTP/dITP diphosphohydrolase: rdgB.
- dITP => 2'-Deoxyinosine 5'-phosphate. dITP + H2O <=> 2'-Deoxyinosine 5'-phosphate + Diphosphate (R03531, EC 3.6.1.66). Catalysed by XTP/dITP diphosphohydrolase: rdgB.
- Sulfate => Adenylyl sulfate. ATP + Sulfate <=> Diphosphate + Adenylyl sulfate (R00529, EC 2.7.7.4). Catalysed by bifunctional enzyme CysN/CysC: cysC (CVV72_14990).
- Adenylyl sulfate => 3'-Phosphoadenylyl sulfate. ATP + Adenylyl sulfate <=> ADP + 3'-Phosphoadenylyl sulfate (R00509, EC 2.7.1.25). Catalysed by bifunctional enzyme CysN/CysC: cysC.

This pathway is Purine metabolism - Amycolatopsis sp. TNS106.
KEGG pathway amys00230
Class: Metabolism > Nucleotide metabolism

## Modules complete in this genome
- De novo purine biosynthesis, PRPP + glutamine => IMP (M00048)
